Microbial metabolism in diverse environments - Rhizobium brockwellii (part 2 of 2)
KEGG pathway rbw01120
Organism: Rhizobium brockwellii (Prokaryotes > Bacteria > Alphaproteobacteria > Rhizobium)
Genes are placed on KEGG's reference pathway by orthology. The organism may not use every step.

[Further reactions]
- Homogentisate <=> 4-Maleylacetoacetate. Homogentisate + Oxygen <=> 4-Maleylacetoacetate (R02519, EC 1.13.11.5). Catalysed by homogentisate 1,2-dioxygenase: RLCC275e_07795.
- 4-Maleylacetoacetate <=> 4-Fumarylacetoacetate (R03181, EC 5.2.1.2). Catalysed by maleylacetoacetate isomerase: maiA (RLCC275e_03120), maiA (RLCC275e_07805), maiA (RLCC275e_11610).
- Benzene-1,2,4-triol <=> 2-Maleylacetate. Benzene-1,2,4-triol + Oxygen <=> 2-Maleylacetate (R03891, EC 1.13.11.37). Catalysed by hydroxyquinol 1,2-dioxygenase: RLCC275e_24315, RLCC275e_25955.
- Benzene-1,2,4-triol <=> 3-Hydroxy-cis,cis-muconate. Benzene-1,2,4-triol + Oxygen <=> 3-Hydroxy-cis,cis-muconate (R04061, EC 1.13.11.37). Catalysed by hydroxyquinol 1,2-dioxygenase: RLCC275e_24315, RLCC275e_25955.
- 3-Fumarylpyruvate <=> Fumarate + Pyruvate. 3-Fumarylpyruvate + H2O <=> Fumarate + Pyruvate (R01085, EC 3.7.1.20). Catalysed by fumarylpyruvate hydrolase: RLCC275e_13675.
- 4-Hydroxybenzoate <=> Phenol. 4-Hydroxybenzoate <=> Phenol + CO2 (R01238, EC 4.1.1.61). Catalysed by flavin prenyltransferase: RLCC275e_20500.
- 3,4-Dihydroxybenzoate <=> 3-Carboxy-cis,cis-muconate. 3,4-Dihydroxybenzoate + Oxygen <=> 3-Carboxy-cis,cis-muconate (R01631, EC 1.13.11.3). Catalysed by protocatechuate 3,4-dioxygenase, alpha subunit: pcaG (RLCC275e_28695); protocatechuate 3,4-dioxygenase, beta subunit: pcaH (RLCC275e_28700).
- Formate <=> CO2. Formate + NAD+ <=> H+ + CO2 + NADH (R00519, EC 1.17.1.9). Catalysed by formate dehydrogenase major subunit: fdhF (RLCC275e_20150); formate dehydrogenase iron-sulfur subunit: RLCC275e_20155; formate dehydrogenase subunit delta: RLCC275e_20140; formate dehydrogenase subunit gamma: RLCC275e_20160.
- 4-Hydroxybenzoate <=> 3,4-Dihydroxybenzoate. 4-Hydroxybenzoate + Oxygen + NADPH + H+ <=> 3,4-Dihydroxybenzoate + NADP+ + H2O (R01298, EC 1.14.13.2). Catalysed by p-hydroxybenzoate 3-monooxygenase: pobA (RLCC275e_17800).
- 2,3-Dihydroxytoluene <=> 2-Hydroxy-6-keto-2,4-heptadienoate. 2,3-Dihydroxytoluene + Oxygen <=> 2-Hydroxy-6-keto-2,4-heptadienoate (R04089, EC 1.13.11.2). Catalysed by catechol 2,3-dioxygenase: RLCC275e_05050, RLCC275e_25520.
- Formaldehyde <=> Formate. Formaldehyde + NAD+ + H2O <=> Formate + NADH + H+ (R00604, EC 1.2.1.46). Catalysed by glutathione-independent formaldehyde dehydrogenase: fdhA (RLCC275e_32465).
- Formaldehyde <=> S-(Hydroxymethyl)glutathione. Glutathione + Formaldehyde <=> S-(Hydroxymethyl)glutathione (R06982, EC 4.4.1.22). Catalysed by S-(hydroxymethyl)glutathione synthase: gfa (RLCC275e_27245).
- S-(Hydroxymethyl)glutathione <=> S-Formylglutathione. S-(Hydroxymethyl)glutathione + NAD+ <=> S-Formylglutathione + NADH + H+ (R06983, EC 1.1.1.284). Catalysed by S-(hydroxymethyl)glutathione dehydrogenase / alcohol dehydrogenase: RLCC275e_27235.
- S-Formylglutathione <=> Formate. S-Formylglutathione + H2O <=> Formate + Glutathione (R00527, EC 3.1.2.12). Catalysed by S-formylglutathione hydrolase: fghA (RLCC275e_27240).
- Methylamine <=> N-Methyl-L-glutamate. Methylamine + L-Glutamate <=> Ammonia + N-Methyl-L-glutamate (R01586, EC 2.1.1.21). Catalysed by methylamine---glutamate N-methyltransferase subunit A: RLCC275e_30240; methylamine---glutamate N-methyltransferase subunit B: RLCC275e_30235; methylamine---glutamate N-methyltransferase subunit C: RLCC275e_30230.
- N-Methyl-L-glutamate <=> Formaldehyde. N-Methyl-L-glutamate + Acceptor + H2O <=> L-Glutamate + Formaldehyde + Reduced acceptor (R00609, EC 1.5.99.5). Catalysed by methylglutamate dehydrogenase subunit A: RLCC275e_30255; methylglutamate dehydrogenase subunit B: RLCC275e_30260; methylglutamate dehydrogenase subunit C: RLCC275e_30265; methylglutamate dehydrogenase subunit D: RLCC275e_30270.
- D-Gluconic acid <=> 6-Phospho-D-gluconate. ATP + D-Gluconic acid <=> ADP + 6-Phospho-D-gluconate (R01737, EC 2.7.1.12). Catalysed by gluconokinase: RLCC275e_02085, RLCC275e_32575.
- 2-Dehydro-3-deoxy-D-gluconate <=> (4S)-4,6-Dihydroxy-2,5-dioxohexanoate. 2-Dehydro-3-deoxy-D-gluconate + NAD+ <=> (4S)-4,6-Dihydroxy-2,5-dioxohexanoate + NADH + H+ (R01542, EC 1.1.1.127). Catalysed by 2-dehydro-3-deoxy-D-gluconate 5-dehydrogenase: kduD (RLCC275e_30065).
- L-Aspartate 4-semialdehyde <=> (2S,4S)-4-Hydroxy-2,3,4,5-tetrahydrodipicolinate. L-Aspartate 4-semialdehyde + Pyruvate <=> (2S,4S)-4-Hydroxy-2,3,4,5-tetrahydrodipicolinate + H2O (R10147, EC 4.3.3.7). Catalysed by 4-hydroxy-tetrahydrodipicolinate synthase: RLCC275e_05780, RLCC275e_07530, RLCC275e_14105, RLCC275e_16335, RLCC275e_20310, dapA (RLCC275e_20615), RLCC275e_23795, RLCC275e_24890, RLCC275e_28245, RLCC275e_31545.
- 2-Oxohept-3-enedioate <=> 2,4-Dihydroxyhept-2-enedioate. 2-Oxohept-3-enedioate + H2O <=> 2,4-Dihydroxyhept-2-enedioate (R04132, EC 4.2.1.-). Catalysed by 2-oxo-hept-3-ene-1,7-dioate hydratase: hpaH (RLCC275e_26625).
- 3-Hydroxypimeloyl-CoA <=> 3-Oxopimeloyl-CoA. 3-Hydroxypimeloyl-CoA + NAD+ <=> 3-Oxopimeloyl-CoA + NADH + H+ (R05305, EC 1.1.1.35). Catalysed by 3-hydroxyacyl-CoA dehydrogenase / enoyl-CoA hydratase / 3-hydroxybutyryl-CoA epimerase: RLCC275e_01080.
- Xanthine <=> Urate. Xanthine + NAD+ + H2O <=> Urate + NADH + H+ (R02103, EC 1.17.1.4). Catalysed by xanthine dehydrogenase YagR molybdenum-binding subunit: RLCC275e_09645, RLCC275e_24745; xanthine dehydrogenase YagS FAD-binding subunit: RLCC275e_24750; xanthine dehydrogenase small subunit: xdhA (RLCC275e_16210); xanthine dehydrogenase large subunit: xdhB (RLCC275e_16215); xanthine dehydrogenase YagT iron-sulfur-binding subunit: paoA (RLCC275e_24755).
- 5-Hydroxyisourate <=> 5-Hydroxy-2-oxo-4-ureido-2,5-dihydro-1H-imidazole-5-carboxylate. 5-Hydroxyisourate + H2O <=> 5-Hydroxy-2-oxo-4-ureido-2,5-dihydro-1H-imidazole-5-carboxylate (R06601, EC 3.5.2.17). Catalysed by 5-hydroxyisourate hydrolase: uraH (RLCC275e_16280).
- (S)-Allantoin <=> Allantoate. (S)-Allantoin + H2O <=> Allantoate (R02425, EC 3.5.2.5). Catalysed by allantoinase: RLCC275e_23745; allantoinase: puuE (RLCC275e_16300).
- Urea <=> HCO3- + Ammonia. Urea + 2 H2O <=> HCO3- + 2 Ammonia (R13420, EC 3.5.1.5). Catalysed by urease subunit alpha: ureC (RLCC275e_17035); urease subunit beta: RLCC275e_17060; urease subunit gamma: RLCC275e_17070.
- Ammonia <=> L-Glutamine. ATP + L-Glutamate + Ammonia <=> ADP + Orthophosphate + L-Glutamine (R00253, EC 6.3.1.2). Catalysed by glutamine synthetase: RLCC275e_01885, RLCC275e_05575, glnA (RLCC275e_09850), RLCC275e_14655, RLCC275e_16115, glnT (RLCC275e_30225).
- (S)-Ureidoglycine <=> (S)-Ureidoglycolate. (S)-Ureidoglycine + H2O <=> (S)-Ureidoglycolate + Ammonia (R05554, EC 3.5.3.26). Catalysed by (S)-ureidoglycine aminohydrolase: RLCC275e_29745.
- (S)-Allantoin <=> (R)(-)-Allantoin (R03925, EC 5.1.99.3). Catalysed by allantoin racemase: RLCC275e_14760, RLCC275e_24140.
- Urate <=> 5-Hydroxyisourate. Urate + NADH + H+ + Oxygen <=> 5-Hydroxyisourate + NAD+ + H2O (R09514, EC 1.14.13.113). Catalysed by FAD-dependent urate hydroxylase: RLCC275e_03240, RLCC275e_28970.
- Acrylic acid <=> Acrylamide. Acrylic acid + Ammonia <=> Acrylamide + H2O (R05551, EC 3.5.1.4). Catalysed by amidase: RLCC275e_24960, RLCC275e_29805, RLCC275e_31130.
- Acrylamide <=> Acrylonitrile. Acrylamide <=> Acrylonitrile + H2O (R05379, EC 4.2.1.84). Catalysed by nitrile hydratase subunit alpha: nthA (RLCC275e_14065); nitrile hydratase subunit beta: nthB (RLCC275e_14060).
- 3'-Phosphoadenylyl sulfate <=> Adenylyl sulfate. 3'-Phosphoadenylyl sulfate + H2O <=> Adenylyl sulfate + Orthophosphate (R00508, EC 3.1.3.7). Catalysed by 3'(2'), 5'-bisphosphate nucleotidase: cysQ (RLCC275e_17155).
- O-Succinyl-L-homoserine + Hydrogen sulfide <=> L-Homocysteine + Succinate (R01288, EC 2.5.1.-). Catalysed by O-succinylhomoserine sulfhydrylase: RLCC275e_00860.
- 3-Oxoadipate <=> 2-Maleylacetate. 3-Oxoadipate + NAD+ <=> 2-Maleylacetate + NADH + H+ (R02988, EC 1.3.1.32). Catalysed by maleylacetate reductase: RLCC275e_24320, RLCC275e_25920.
- 3-Oxoadipate <=> 2-Maleylacetate. 3-Oxoadipate + NADP+ <=> 2-Maleylacetate + NADPH + H+ (R02989, EC 1.3.1.32). Catalysed by maleylacetate reductase: RLCC275e_24320, RLCC275e_25920.
- 3-Oxoadipate <=> 3-Oxoadipyl-CoA. Succinyl-CoA + 3-Oxoadipate <=> Succinate + 3-Oxoadipyl-CoA (R02990, EC 2.8.3.6). Catalysed by 3-oxoadipate CoA-transferase, alpha subunit: RLCC275e_29135; 3-oxoadipate CoA-transferase, beta subunit: RLCC275e_29140.
- Nitrogen <=> Ammonia. 16 ATP + Nitrogen + 8 Reduced ferredoxin + 8 H+ + 16 H2O <=> 16 Orthophosphate + 16 ADP + 8 Oxidized ferredoxin + 2 Ammonia + Hydrogen (R05185, EC 1.18.6.1). Catalysed by nitrogenase molybdenum-iron protein alpha chain: nifD; nitrogenase iron protein NifH: nifH; nitrogenase molybdenum-iron protein beta chain: nifK.
- Thiosulfate <=> Sulfite. Thiosulfate + Cyanide ion <=> Sulfite + Thiocyanate (R01931, EC 2.8.1.1). Catalysed by thiosulfate/3-mercaptopyruvate sulfurtransferase: sseA (RLCC275e_07965).
- Parapyruvate <=> Pyruvate. Parapyruvate <=> 2 Pyruvate (R00008, EC 4.1.3.17). Catalysed by 4-hydroxy-4-methyl-2-oxoglutarate aldolase: RLCC275e_32765.
- D-Glucose 1-phosphate <=> UDP-glucose. UTP + D-Glucose 1-phosphate <=> Diphosphate + UDP-glucose (R00289, EC 2.7.7.9). Catalysed by UTP--glucose-1-phosphate uridylyltransferase: galU (RLCC275e_18480).
- UDP-glucose <=> UDP-glucuronate. UDP-glucose + H2O + 2 NAD+ <=> UDP-glucuronate + 2 NADH + 2 H+ (R00286, EC 1.1.1.22). Catalysed by UDPglucose 6-dehydrogenase: RLCC275e_16685.
- 4-Carboxy-4-hydroxy-2-oxoadipate <=> Pyruvate + Oxaloacetate. 4-Carboxy-4-hydroxy-2-oxoadipate <=> Oxaloacetate + Pyruvate (R00350, EC 4.1.3.17). Catalysed by 4-hydroxy-4-methyl-2-oxoglutarate aldolase: RLCC275e_32765.
- O-Phospho-L-serine <=> L-Serine. O-Phospho-L-serine + H2O <=> L-Serine + Orthophosphate (R00582, EC 3.1.3.3). Catalysed by phosphoserine phosphatase: serB (RLCC275e_14125).
- Ethanol <=> Acetaldehyde. Ethanol + NADP+ <=> Acetaldehyde + NADPH + H+ (R00746, EC 1.1.1.2). Catalysed by alcohol dehydrogenase (NADP+): RLCC275e_13920.
- Ethanol <=> Acetaldehyde. Ethanol + NAD+ <=> Acetaldehyde + NADH + H+ (R00754, EC 1.1.1.1). Catalysed by S-(hydroxymethyl)glutathione dehydrogenase / alcohol dehydrogenase: RLCC275e_27235; alcohol dehydrogenase, propanol-preferring: RLCC275e_04850, RLCC275e_15110, adhP (RLCC275e_25805).
- D-Fructose 1-phosphate <=> Glycerone phosphate. D-Fructose 1-phosphate <=> Glycerone phosphate + D-Glyceraldehyde (R02568, EC 4.1.2.13). Catalysed by fructose-bisphosphate aldolase, class I: RLCC275e_18120; fructose-bisphosphate aldolase, class II: RLCC275e_24225; fructose-bisphosphate aldolase, class I: RLCC275e_23910.
- alpha-D-Glucose <=> beta-D-Glucose (R01602, EC 5.1.3.3). Catalysed by aldose 1-epimerase: RLCC275e_19275, RLCC275e_21240.
- D-Glucono-1,5-lactone <=> D-Gluconic acid. D-Glucono-1,5-lactone + H2O <=> D-Gluconic acid (R01519, EC 3.1.1.17). Catalysed by gluconolactonase: RLCC275e_19345, RLCC275e_24685, RLCC275e_32550.
- beta-D-Glucose <=> beta-D-Glucose 6-phosphate. ATP + beta-D-Glucose <=> ADP + beta-D-Glucose 6-phosphate (R01600, EC 2.7.1.2). Catalysed by glucokinase: RLCC275e_22835; glucokinase: RLCC275e_23945.
- alpha-D-Glucose <=> alpha-D-Glucose 6-phosphate. ATP + alpha-D-Glucose <=> ADP + alpha-D-Glucose 6-phosphate (R01786, EC 2.7.1.2). Catalysed by glucokinase: RLCC275e_22835; glucokinase: RLCC275e_23945.
- D-Glucose 1-phosphate <=> alpha-D-Glucose 6-phosphate (R00959, EC 5.4.2.2). Catalysed by phosphoglucomutase: RLCC275e_18680.
- Butanoyl-CoA <=> Crotonoyl-CoA. Butanoyl-CoA + FAD <=> FADH2 + Crotonoyl-CoA (R01175, EC 1.3.8.1). Catalysed by butyryl-CoA dehydrogenase: RLCC275e_32210.
- myo-Inositol <=> 2,4,6/3,5-Pentahydroxycyclohexanone. myo-Inositol + NAD+ <=> 2,4,6/3,5-Pentahydroxycyclohexanone + NADH + H+ (R01183, EC 1.1.1.18). Catalysed by myo-inositol 2-dehydrogenase / D-chiro-inositol 1-dehydrogenase: iolG (RLCC275e_16440), RLCC275e_26805, iolG (RLCC275e_27435).
- 2,4,6/3,5-Pentahydroxycyclohexanone <=> 3D-3,5/4-Trihydroxycyclohexane-1,2-dione. 2,4,6/3,5-Pentahydroxycyclohexanone <=> 3D-3,5/4-Trihydroxycyclohexane-1,2-dione + H2O (R02782, EC 4.2.1.44). Catalysed by inosose dehydratase: RLCC275e_05330, iolE (RLCC275e_05730).
- 3D-3,5/4-Trihydroxycyclohexane-1,2-dione <=> 5-Deoxy-D-glucuronate. 3D-3,5/4-Trihydroxycyclohexane-1,2-dione + H2O <=> 5-Deoxy-D-glucuronate (R08603, EC 3.7.1.22). Catalysed by 3D-(3,5/4)-trihydroxycyclohexane-1,2-dione acylhydrolase (decyclizing): iolD (RLCC275e_05735).
- 5-Deoxy-D-glucuronate <=> 2-Deoxy-5-keto-D-gluconic acid (R08503, EC 5.3.1.30). Catalysed by 5-deoxy-glucuronate isomerase: iolB (RLCC275e_05725).
- 2-Deoxy-5-keto-D-gluconic acid <=> 2-Deoxy-5-keto-D-gluconic acid 6-phosphate. 2-Deoxy-5-keto-D-gluconic acid + ATP <=> 2-Deoxy-5-keto-D-gluconic acid 6-phosphate + ADP (R05661, EC 2.7.1.92). Catalysed by 5-dehydro-2-deoxygluconokinase: iolC (RLCC275e_05740).
- Benzoyl phosphate <=> Benzoate. Benzoyl phosphate + H2O <=> Benzoate + Orthophosphate (R01421, EC 3.6.1.7). Catalysed by acylphosphatase: RLCC275e_11410.
- D-Glucuronate <=> D-Fructuronate (R01482, EC 5.3.1.12). Catalysed by glucuronate isomerase: uxaC.
- Pyridoxine <=> Pyridoxal. Pyridoxine + NADP+ <=> Pyridoxal + NADPH + H+ (R01708, EC 1.1.1.65). Catalysed by pyridoxine 4-dehydrogenase: RLCC275e_00505, RLCC275e_32885.
- Pyridoxamine <=> Pyridoxal. Pyridoxamine + H2O + Oxygen <=> Pyridoxal + Ammonia + Hydrogen peroxide (R01710, EC 1.4.3.5). Catalysed by pyridoxamine 5'-phosphate oxidase: pdxH (RLCC275e_03100), RLCC275e_03970.
- Pyridoxine <=> Pyridoxal. Pyridoxine + Oxygen <=> Pyridoxal + Hydrogen peroxide (R01711, EC 1.4.3.5). Catalysed by pyridoxamine 5'-phosphate oxidase: pdxH, RLCC275e_03970.
- L-Homoserine <=> O-Phospho-L-homoserine. ATP + L-Homoserine <=> ADP + O-Phospho-L-homoserine (R01771, EC 2.7.1.39). Catalysed by homoserine kinase type II: RLCC275e_03190.
- O-Phospho-L-homoserine <=> L-Threonine. O-Phospho-L-homoserine + H2O <=> L-Threonine + Orthophosphate (R01466, EC 4.2.3.1). Catalysed by threonine synthase: RLCC275e_03340.
- L-Threonine <=> Glycine. L-Threonine <=> Glycine + Acetaldehyde (R00751, EC 4.1.2.48). Catalysed by threonine aldolase: RLCC275e_18510.
- L-Homoserine <=> L-Aspartate 4-semialdehyde. L-Homoserine + NAD+ <=> L-Aspartate 4-semialdehyde + NADH + H+ (R01773, EC 1.1.1.3). Catalysed by homoserine dehydrogenase: RLCC275e_08900.
- L-Homoserine <=> L-Aspartate 4-semialdehyde. L-Homoserine + NADP+ <=> L-Aspartate 4-semialdehyde + NADPH + H+ (R01775, EC 1.1.1.3). Catalysed by homoserine dehydrogenase: RLCC275e_08900.
- L-Homoserine <=> O-Succinyl-L-homoserine. Succinyl-CoA + L-Homoserine <=> CoA + O-Succinyl-L-homoserine (R01777, EC 2.3.1.46). Catalysed by homoserine O-succinyltransferase/O-acetyltransferase: RLCC275e_21245.
- L-Rhamnose <=> L-Rhamnulose (R02437, EC 5.3.1.14). Catalysed by L-rhamnose isomerase / sugar isomerase: rhaI (RLCC275e_29460).
- 2-Dehydro-3-deoxy-L-rhamnonate <=> 2,4-Diketo-3-deoxy-L-fuconate. 2-Dehydro-3-deoxy-L-rhamnonate + NAD+ <=> 2,4-Diketo-3-deoxy-L-fuconate + NADH + H+ (R11339, EC 1.1.1.401). Catalysed by 2-dehydro-3-deoxy-L-rhamnonate dehydrogenase (NAD+): RLCC275e_11310.
- 2,4-Diketo-3-deoxy-L-fuconate <=> (S)-Lactate. 2,4-Diketo-3-deoxy-L-fuconate + H2O <=> (S)-Lactate + Pyruvate (R10691, EC 3.7.1.26). Catalysed by 2,4-didehydro-3-deoxy-L-rhamnonate hydrolase: RLCC275e_21965.
- D-Mannonate <=> D-Fructuronate. D-Mannonate + NAD+ <=> D-Fructuronate + NADH + H+ (R02454, EC 1.1.1.57). Catalysed by fructuronate reductase: RLCC275e_22370.
- Trimethylamine N-oxide <=> Dimethylamine. Trimethylamine N-oxide <=> Dimethylamine + Formaldehyde (R02512, EC 4.1.2.32). Catalysed by trimethylamine-oxide aldolase: RLCC275e_30155.
- epsilon-Caprolactone <=> 6-Hydroxyhexanoic acid. epsilon-Caprolactone + H2O <=> 6-Hydroxyhexanoic acid (R03751, EC 3.1.1.17). Catalysed by gluconolactonase: RLCC275e_19345, RLCC275e_24685, RLCC275e_32550.
- 4-Hydroxyphenylacetate <=> 3,4-Dihydroxyphenylacetate. 4-Hydroxyphenylacetate + Oxygen + NADH + H+ <=> 3,4-Dihydroxyphenylacetate + NAD+ + H2O (R02698, EC 1.14.14.9). Catalysed by 4-hydroxyphenylacetate 3-monooxygenase: RLCC275e_26710.
- N-Succinyl-LL-2,6-diaminoheptanedioate <=> LL-2,6-Diaminoheptanedioate. N-Succinyl-LL-2,6-diaminoheptanedioate + H2O <=> Succinate + LL-2,6-Diaminoheptanedioate (R02734, EC 3.5.1.18). Catalysed by succinyl-diaminopimelate desuccinylase: dapE (RLCC275e_00330).
- LL-2,6-Diaminoheptanedioate <=> meso-2,6-Diaminoheptanedioate (R02735, EC 5.1.1.7). Catalysed by diaminopimelate epimerase: RLCC275e_20930.
- meso-2,6-Diaminoheptanedioate <=> L-Lysine. meso-2,6-Diaminoheptanedioate <=> L-Lysine + CO2 (R00451, EC 4.1.1.20). Catalysed by diaminopimelate decarboxylase: lysA (RLCC275e_19800).
- 2-Carboxy-2,5-dihydro-5-oxofuran-2-acetate <=> 3-Carboxy-cis,cis-muconate (R03307, EC 5.5.1.2). Catalysed by 3-carboxy-cis,cis-muconate cycloisomerase: RLCC275e_28690.
- 2-Carboxy-2,5-dihydro-5-oxofuran-2-acetate <=> 2-Oxo-2,3-dihydrofuran-5-acetate. 2-Carboxy-2,5-dihydro-5-oxofuran-2-acetate <=> 2-Oxo-2,3-dihydrofuran-5-acetate + CO2 (R03470, EC 4.1.1.44). Catalysed by 4-carboxymuconolactone decarboxylase: RLCC275e_09680, RLCC275e_12585, pcaC (RLCC275e_28705).
- D-Allose 6-phosphate <=> D-Allulose 6-phosphate (R09030, EC 5.3.1.6). Catalysed by ribose 5-phosphate isomerase B: rpiB.
- (2E)-5-Methylhexa-2,4-dienoyl-CoA <=> 3-Hydroxy-5-methylhex-4-enoyl-CoA. (2E)-5-Methylhexa-2,4-dienoyl-CoA + H2O <=> 3-Hydroxy-5-methylhex-4-enoyl-CoA (R08093, EC 4.2.1.17). Catalysed by enoyl-CoA hydratase: RLCC275e_23770; 3-hydroxyacyl-CoA dehydrogenase / enoyl-CoA hydratase / 3-hydroxybutyryl-CoA epimerase: RLCC275e_01080.
- 3-Hydroxy-5-methylhex-4-enoyl-CoA <=> 5-Methyl-3-oxo-4-hexenoyl-CoA. 3-Hydroxy-5-methylhex-4-enoyl-CoA + NAD+ <=> 5-Methyl-3-oxo-4-hexenoyl-CoA + NADH + H+ (R08094, EC 1.1.1.35). Catalysed by 3-hydroxyacyl-CoA dehydrogenase / enoyl-CoA hydratase / 3-hydroxybutyryl-CoA epimerase: RLCC275e_01080.
- 2-Chloromaleylacetate <=> 2-Maleylacetate. 2-Chloromaleylacetate + NADH <=> 2-Maleylacetate + NAD+ + Cl- (R05355, EC 1.3.1.32). Catalysed by maleylacetate reductase: RLCC275e_24320, RLCC275e_25920.
- O-Phospho-L-serine <=> 3-Phosphonooxypyruvate. O-Phospho-L-serine + 2-Oxoglutarate <=> 3-Phosphonooxypyruvate + L-Glutamate (R04173, EC 2.6.1.52). Catalysed by phosphoserine aminotransferase: RLCC275e_17860.
- 2,3,4,5-Tetrahydrodipicolinate <=> (2S,4S)-4-Hydroxy-2,3,4,5-tetrahydrodipicolinate. 2,3,4,5-Tetrahydrodipicolinate + NAD+ + H2O <=> (2S,4S)-4-Hydroxy-2,3,4,5-tetrahydrodipicolinate + NADH + H+ (R04198, EC 1.17.1.8). Catalysed by 4-hydroxy-tetrahydrodipicolinate reductase: RLCC275e_12955, RLCC275e_22825.
- 2,3,4,5-Tetrahydrodipicolinate <=> (2S,4S)-4-Hydroxy-2,3,4,5-tetrahydrodipicolinate. 2,3,4,5-Tetrahydrodipicolinate + NADP+ + H2O <=> (2S,4S)-4-Hydroxy-2,3,4,5-tetrahydrodipicolinate + NADPH + H+ (R04199, EC 1.17.1.8). Catalysed by 4-hydroxy-tetrahydrodipicolinate reductase: RLCC275e_12955, RLCC275e_22825.
- 2-Bromomaleylacetate <=> 2-Maleylacetate. 2-Bromomaleylacetate + NADH + H+ <=> 2-Maleylacetate + NAD+ + Bromide (R07781, EC 1.3.1.32). Catalysed by maleylacetate reductase: RLCC275e_24320, RLCC275e_25920.
- 2,3,4,5-Tetrahydrodipicolinate <=> N-Succinyl-2-L-amino-6-oxoheptanedioate. Succinyl-CoA + 2,3,4,5-Tetrahydrodipicolinate + H2O <=> CoA + N-Succinyl-2-L-amino-6-oxoheptanedioate (R04365, EC 2.3.1.117). Catalysed by 2,3,4,5-tetrahydropyridine-2,6-dicarboxylate N-succinyltransferase: dapD (RLCC275e_00335).
- N-Succinyl-LL-2,6-diaminoheptanedioate <=> N-Succinyl-2-L-amino-6-oxoheptanedioate. N-Succinyl-LL-2,6-diaminoheptanedioate + 2-Oxoglutarate <=> N-Succinyl-2-L-amino-6-oxoheptanedioate + L-Glutamate (R04475, EC 2.6.1.17). Catalysed by acetylornithine/N-succinyldiaminopimelate aminotransferase: RLCC275e_00840.
- 3-Sulfocatechol <=> 2-Hydroxymuconate. 3-Sulfocatechol + Oxygen + H2O <=> 2-Hydroxymuconate + Sulfite (R07795, EC 1.13.11.2). Catalysed by catechol 2,3-dioxygenase: RLCC275e_05050, RLCC275e_25520.
- 1,2-Dichloroethane <=> 2-Chloroethanol. 1,2-Dichloroethane + H2O <=> 2-Chloroethanol + Hydrochloric acid (R05284, EC 3.8.1.5). Catalysed by haloalkane dehalogenase: RLCC275e_08460, RLCC275e_30100.
- Chloroacetaldehyde <=> Chloroacetic acid. Chloroacetaldehyde + NAD+ + H2O <=> Chloroacetic acid + NADH + H+ (R05286, EC 1.2.1.3). Catalysed by aldehyde dehydrogenase (NAD+): RLCC275e_11660, RLCC275e_26030, RLCC275e_27650.
- Chloroacetic acid <=> Glycolate. Chloroacetic acid + H2O <=> Glycolate + Hydrochloric acid (R05287, EC 3.8.1.2). Catalysed by 2-haloacid dehalogenase: RLCC275e_27595.
- trans-1,3-Dichloropropene <=> trans-3-Chloro-2-propene-1-ol. trans-1,3-Dichloropropene + H2O <=> trans-3-Chloro-2-propene-1-ol + Hydrochloric acid (R05367, EC 3.8.1.5). Catalysed by haloalkane dehalogenase: RLCC275e_08460, RLCC275e_30100.
- trans-3-Chloro-2-propene-1-ol <=> trans-3-Chloroallyl aldehyde. trans-3-Chloro-2-propene-1-ol + NAD+ <=> trans-3-Chloroallyl aldehyde + NADH + H+ (R05233, EC 1.1.1.1). Catalysed by S-(hydroxymethyl)glutathione dehydrogenase / alcohol dehydrogenase: RLCC275e_27235; alcohol dehydrogenase, propanol-preferring: RLCC275e_04850, RLCC275e_15110, adhP.
- trans-3-Chloroallyl aldehyde <=> trans-3-Chloroacrylic acid. trans-3-Chloroallyl aldehyde + H2O <=> trans-3-Chloroacrylic acid + 2 H+ (R05237, EC 1.2.1.3). Catalysed by aldehyde dehydrogenase (NAD+): RLCC275e_11660, RLCC275e_26030, RLCC275e_27650.
- cis-1,3-Dichloropropene <=> cis-3-Chloro-2-propene-1-ol. cis-1,3-Dichloropropene + H2O <=> cis-3-Chloro-2-propene-1-ol + Hydrochloric acid (R05368, EC 3.8.1.5). Catalysed by haloalkane dehalogenase: RLCC275e_08460, RLCC275e_30100.
- cis-3-Chloro-2-propene-1-ol <=> cis-3-Chloroallyl aldehyde. cis-3-Chloro-2-propene-1-ol + NAD+ <=> cis-3-Chloroallyl aldehyde + NADH + H+ (R05234, EC 1.1.1.1). Catalysed by S-(hydroxymethyl)glutathione dehydrogenase / alcohol dehydrogenase: RLCC275e_27235; alcohol dehydrogenase, propanol-preferring: RLCC275e_04850, RLCC275e_15110, adhP.
- cis-3-Chloroallyl aldehyde <=> cis-3-Chloroacrylic acid. cis-3-Chloroallyl aldehyde + H2O <=> cis-3-Chloroacrylic acid + 2 H+ (R05238, EC 1.2.1.3). Catalysed by aldehyde dehydrogenase (NAD+): RLCC275e_11660, RLCC275e_26030, RLCC275e_27650.
- 1,3,4,6-Tetrachloro-1,4-cyclohexadiene <=> 2,4,5-Trichloro-2,5-cyclohexadiene-1-ol. 1,3,4,6-Tetrachloro-1,4-cyclohexadiene + H2O <=> 2,4,5-Trichloro-2,5-cyclohexadiene-1-ol + Hydrochloric acid (R05369, EC 3.8.1.5). Catalysed by haloalkane dehalogenase: RLCC275e_08460, RLCC275e_30100.
- 2,4,5-Trichloro-2,5-cyclohexadiene-1-ol <=> 2,5-Dichloro-2,5-cyclohexadiene-1,4-diol. 2,4,5-Trichloro-2,5-cyclohexadiene-1-ol + H2O <=> 2,5-Dichloro-2,5-cyclohexadiene-1,4-diol + Hydrochloric acid (R05370, EC 3.8.1.5). Catalysed by haloalkane dehalogenase: RLCC275e_08460, RLCC275e_30100.
- 2,4-Dichlorophenol <=> 3,5-Dichlorocatechol. 2,4-Dichlorophenol + Oxygen + NADPH + H+ <=> 3,5-Dichlorocatechol + NADP+ + H2O (R03997, EC 1.14.13.20). Catalysed by 2,4-dichlorophenol 6-monooxygenase: RLCC275e_25950.
- 3-Vinylcatechol <=> 2-Hydroxy-6-oxoocta-2,4,7-trienoate. 3-Vinylcatechol + Oxygen <=> 2-Hydroxy-6-oxoocta-2,4,7-trienoate (R05404, EC 1.13.11.2). Catalysed by catechol 2,3-dioxygenase: RLCC275e_05050, RLCC275e_25520.
- 3-(3-Hydroxyphenyl)propanoic acid <=> 3-(2,3-Dihydroxyphenyl)propanoate. 3-(3-Hydroxyphenyl)propanoic acid + Oxygen + NADH + H+ <=> 3-(2,3-Dihydroxyphenyl)propanoate + H2O + NAD+ (R06786, EC 1.14.13.127). Catalysed by 3-(3-hydroxy-phenyl)propionate hydroxylase: RLCC275e_25585.
- Phenylpropanoate <=> cis-3-(Carboxy-ethyl)-3,5-cyclo-hexadiene-1,2-diol. Phenylpropanoate + Oxygen + NADH + H+ <=> cis-3-(Carboxy-ethyl)-3,5-cyclo-hexadiene-1,2-diol + NAD+ (R06782, EC 1.14.12.19). Catalysed by 3-phenylpropionate/trans-cinnamate dioxygenase ferredoxin reductase component: RLCC275e_05755, RLCC275e_30560; 3-phenylpropionate/trans-cinnamate dioxygenase ferredoxin component: RLCC275e_30565.
- 4-Chlorophenol <=> 4-Chlorocatechol. 4-Chlorophenol + Oxygen + NADPH + H+ <=> 4-Chlorocatechol + NADP+ + H2O (R05441, EC 1.14.13.20). Catalysed by 2,4-dichlorophenol 6-monooxygenase: RLCC275e_25950.
- 4-Chlorocatechol <=> 5-Chloro-2-hydroxymuconic semialdehyde. 4-Chlorocatechol + Oxygen <=> 5-Chloro-2-hydroxymuconic semialdehyde (R05406, EC 1.13.11.2). Catalysed by catechol 2,3-dioxygenase: RLCC275e_05050, RLCC275e_25520.
- Lactoyl-CoA <=> (S)-Lactate. Lactoyl-CoA + Acetate <=> (S)-Lactate + Acetyl-CoA (R05508, EC 2.8.3.1). Catalysed by propionate CoA-transferase: RLCC275e_07585.
- Hydroxyatrazine <=> N-Isopropylammelide. Hydroxyatrazine + H2O <=> N-Isopropylammelide + Ethylamine (R05559, EC 3.5.4.43). Catalysed by hydroxydechloroatrazine ethylaminohydrolase: RLCC275e_32295.
- Cyanuric acid <=> 1-Carboxybiuret. Cyanuric acid + H2O <=> 1-Carboxybiuret (R12332, EC 3.5.2.15). Catalysed by cyanuric acid amidohydrolase: atzD (RLCC275e_32380).
- Urea-1-carboxylate <=> CO2. Urea-1-carboxylate + H2O <=> 2 CO2 + 2 Ammonia (R00005, EC 3.5.1.54). Catalysed by allophanate hydrolase: RLCC275e_10145, atzF (RLCC275e_30755).
- Biuret <=> Urea-1-carboxylate. Biuret + H2O <=> Urea-1-carboxylate + Ammonia (R05563, EC 3.5.1.84). Catalysed by biuret amidohydrolase: RLCC275e_32375.
- 2-Chloro-4-hydroxy-6-amino-1,3,5-triazine <=> Ammelide. 2-Chloro-4-hydroxy-6-amino-1,3,5-triazine + H2O <=> Ammelide + Hydrochloric acid (R06966, EC 3.5.4.43). Catalysed by hydroxydechloroatrazine ethylaminohydrolase: RLCC275e_32295.
- D-Mannonate <=> 2-Dehydro-3-deoxy-D-gluconate. D-Mannonate <=> 2-Dehydro-3-deoxy-D-gluconate + H2O (R05606, EC 4.2.1.8). Catalysed by mannonate dehydratase: RLCC275e_09580, uxuA (RLCC275e_31775).
- Trimethylamine N-oxide <=> Trimethylamine. Trimethylamine + NADPH + H+ + Oxygen <=> Trimethylamine N-oxide + NADP+ + H2O (R05623, EC 1.14.13.148). Catalysed by trimethylamine monooxygenase: RLCC275e_30195.
- Ferulate <=> Feruloyl-CoA. Ferulate + CoA + ATP <=> Feruloyl-CoA + Products of ATP breakdown (R05744, EC 6.2.1.34). Catalysed by trans-feruloyl-CoA synthase: RLCC275e_27145.
- 2,5-Dichloro-4-oxohex-2-enedioate <=> 2-Chloro-3-oxoadipate. 2,5-Dichloro-4-oxohex-2-enedioate + 2 NADH + 2 H+ <=> 2-Chloro-3-oxoadipate + Hydrochloric acid + 2 NAD+ (R06848, EC 1.3.1.32). Catalysed by maleylacetate reductase: RLCC275e_24320, RLCC275e_25920.
- 1-Hydroxymethylnaphthalene <=> 1-Naphthaldehyde. 1-Hydroxymethylnaphthalene + NAD+ <=> 1-Naphthaldehyde + NADH + H+ (R06917, EC 1.1.1.1). Catalysed by S-(hydroxymethyl)glutathione dehydrogenase / alcohol dehydrogenase: RLCC275e_27235; alcohol dehydrogenase, propanol-preferring: RLCC275e_04850, RLCC275e_15110, adhP.
- (2-Naphthyl)methanol <=> 2-Naphthaldehyde. (2-Naphthyl)methanol + NAD+ <=> 2-Naphthaldehyde + NADH + H+ (R06927, EC 1.1.1.1). Catalysed by S-(hydroxymethyl)glutathione dehydrogenase / alcohol dehydrogenase: RLCC275e_27235; alcohol dehydrogenase, propanol-preferring: RLCC275e_04850, RLCC275e_15110, adhP.
- Phenylacetonitrile <=> 2-Phenylacetamide. Phenylacetonitrile + H2O <=> 2-Phenylacetamide (R07854, EC 4.2.1.84). Catalysed by nitrile hydratase subunit alpha: nthA; nitrile hydratase subunit beta: nthB.
- 2-Phenylacetamide <=> Phenylacetic acid. 2-Phenylacetamide + H2O <=> Phenylacetic acid + Ammonia (R02540, EC 3.5.1.4). Catalysed by amidase: RLCC275e_24960, RLCC275e_29805, RLCC275e_31130.
- Phenylacetonitrile <=> Phenylacetic acid. Phenylacetonitrile + 2 H2O <=> Phenylacetic acid + Ammonia (R07855, EC 3.5.5.1). Catalysed by nitrilase: RLCC275e_01410.
- beta-1,2,3,4,5,6-Hexachlorocyclohexane <=> beta-2,3,4,5,6-Pentachlorocyclohexanol. beta-1,2,3,4,5,6-Hexachlorocyclohexane + H2O <=> beta-2,3,4,5,6-Pentachlorocyclohexanol + Hydrochloric acid (R07669, EC 3.8.1.5). Catalysed by haloalkane dehalogenase: RLCC275e_08460, RLCC275e_30100.
- beta-2,3,4,5,6-Pentachlorocyclohexanol <=> beta-2,3,5,6-Tetrachloro-1,4-cyclohexanediol. beta-2,3,4,5,6-Pentachlorocyclohexanol + H2O <=> beta-2,3,5,6-Tetrachloro-1,4-cyclohexanediol + Hydrochloric acid (R07670, EC 3.8.1.5). Catalysed by haloalkane dehalogenase: RLCC275e_08460, RLCC275e_30100.
- Bromoxynil <=> 3,5-Dibromo-4-hydroxybenzamide. Bromoxynil + H2O <=> 3,5-Dibromo-4-hydroxybenzamide (R07780, EC 4.2.1.84). Catalysed by nitrile hydratase subunit alpha: nthA; nitrile hydratase subunit beta: nthB.
- Benzonitrile <=> Benzoate. Benzonitrile + 2 H2O <=> Benzoate + Ammonia (R05591, EC 3.5.5.1). Catalysed by nitrilase: RLCC275e_01410.
- Benzonitrile <=> Benzamide. Benzonitrile + H2O <=> Benzamide (R05596, EC 4.2.1.84). Catalysed by nitrile hydratase subunit alpha: nthA; nitrile hydratase subunit beta: nthB.
- Benzamide <=> Benzoate. Benzamide + H2O <=> Benzoate + Ammonia (R05590, EC 3.5.1.4). Catalysed by amidase: RLCC275e_24960, RLCC275e_29805, RLCC275e_31130.
- Trinitrotoluene <=> 4-Hydroxylamino-2,6-dinitrotoluene. Trinitrotoluene + 2 NADPH + 2 H+ <=> 4-Hydroxylamino-2,6-dinitrotoluene + 2 NADP+ + H2O (R08014, EC 1.-.-.-). Catalysed by N-ethylmaleimide reductase: RLCC275e_15475.
- Trinitrotoluene <=> 4-Hydroxylamino-2,6-dinitrotoluene. Trinitrotoluene + 2 NADH + 2 H+ <=> 4-Hydroxylamino-2,6-dinitrotoluene + 2 NAD+ + H2O (R08017, EC 1.-.-.-). Catalysed by N-ethylmaleimide reductase: RLCC275e_15475.
- Trinitrotoluene <=> 2-Hydroxylamino-4,6-dinitrotoluene. Trinitrotoluene + 2 NADH + 2 H+ <=> 2-Hydroxylamino-4,6-dinitrotoluene + 2 NAD+ + H2O (R08042, EC 1.-.-.-). Catalysed by N-ethylmaleimide reductase: RLCC275e_15475.
- L-Fucose <=> L-Fucono-1,5-lactone. L-Fucose + NAD+ <=> L-Fucono-1,5-lactone + NADH + H+ (R08926, EC 1.1.1.122). Catalysed by D-threo-aldose 1-dehydrogenase: RLCC275e_00705.
- L-Fuconate <=> 2-Dehydro-3-deoxy-L-fuconate. L-Fuconate <=> 2-Dehydro-3-deoxy-L-fuconate + H2O (R03688, EC 4.2.1.68). Catalysed by L-fuconate dehydratase: RLCC275e_30445.
- 2-Dehydro-3-deoxy-L-fuconate <=> 2,4-Diketo-3-deoxy-L-fuconate. 2-Dehydro-3-deoxy-L-fuconate + NAD+ <=> 2,4-Diketo-3-deoxy-L-fuconate + NADH + H+ (R10690, EC 1.1.1.434). Catalysed by 2-dehydro-3-deoxy-L-fuconate 4-dehydrogenase: RLCC275e_30450.
- 2,3,5-Trichloromaleylacetate <=> 2,4-Dichloro-3-oxoadipate. 2,3,5-Trichloromaleylacetate + 2 NADH + 2 H+ <=> 2,4-Dichloro-3-oxoadipate + 2 NAD+ + Hydrochloric acid (R09137, EC 1.3.1.32). Catalysed by maleylacetate reductase: RLCC275e_24320, RLCC275e_25920.
- 2,3,5-Trichloromaleylacetate <=> 2,4-Dichloro-3-oxoadipate. 2,3,5-Trichloromaleylacetate + 2 NADPH + 2 H+ <=> 2,4-Dichloro-3-oxoadipate + 2 NADP+ + Hydrochloric acid (R09138, EC 1.3.1.32). Catalysed by maleylacetate reductase: RLCC275e_24320, RLCC275e_25920.
- 2-Chloro-5-methylmaleylacetate <=> 5-Methylmaleylacetate. 2-Chloro-5-methylmaleylacetate + NADH + H+ <=> 5-Methylmaleylacetate + NAD+ + Hydrochloric acid (R09223, EC 1.3.1.32). Catalysed by maleylacetate reductase: RLCC275e_24320, RLCC275e_25920.
- 5-Methylmaleylacetate <=> 2-Methyl-3-oxoadipate. 5-Methylmaleylacetate + NADH + H+ <=> 2-Methyl-3-oxoadipate + NAD+ (R09224, EC 1.3.1.32). Catalysed by maleylacetate reductase: RLCC275e_24320, RLCC275e_25920.
- 1D-chiro-Inositol <=> 1-Keto-D-chiro-inositol. 1D-chiro-Inositol + NAD+ <=> 1-Keto-D-chiro-inositol + NADH + H+ (R09951, EC 1.1.1.369). Catalysed by myo-inositol 2-dehydrogenase / D-chiro-inositol 1-dehydrogenase: iolG, RLCC275e_26805.
- 1-Keto-D-chiro-inositol <=> 2,4,6/3,5-Pentahydroxycyclohexanone (R09952, EC 5.3.99.11). Catalysed by 2-keto-myo-inositol isomerase: RLCC275e_30580.
- Methanesulfonic acid <=> Sulfite. Methanesulfonic acid + Reduced FMN + Oxygen <=> FMN + Sulfite + H2O + Formaldehyde (R10206, EC 1.14.14.34, 1.14.14.5). Catalysed by FMN reductase: msuE (RLCC275e_30690), msuE (RLCC275e_31880); alkanesulfonate monooxygenase: RLCC275e_08070, ssuD (RLCC275e_11780), RLCC275e_32625.
- 2,6-Dihydroxybenzoate <=> Resorcinol. 2,6-Dihydroxybenzoate <=> Resorcinol + CO2 (R11353, EC 4.1.1.103). Catalysed by gamma-resorcylate decarboxylase: tsdA (RLCC275e_24325).
- Resorcinol <=> Benzene-1,2,4-triol. Resorcinol + FADH2 + Oxygen <=> Benzene-1,2,4-triol + FAD + H2O (R11348, EC 1.14.14.27). Catalysed by resorcinol 4-hydroxylase (FADH2): RLCC275e_24330; resorcinol 4-hydroxylase (FADH2) reductase component: RLCC275e_24335.
- Guanidine <=> Carboxyguanidine. ATP + Guanidine + HCO3- <=> ADP + Orthophosphate + Carboxyguanidine (R13626, EC 6.3.4.26). Catalysed by urea/guanidine carboxylase: uca (RLCC275e_30760).
- Carboxyguanidine <=> Urea-1-carboxylate. Carboxyguanidine + H2O <=> Urea-1-carboxylate + Ammonia (R13628, EC 3.5.1.140). Catalysed by carboxyguanidine deiminase: RLCC275e_30770; carboxyguanidine deiminase: RLCC275e_30765.
- Triuret <=> 1-Carboxybiuret. Triuret + H2O <=> 1-Carboxybiuret + Ammonia (R13636, EC 3.5.2.-). Catalysed by triuret hydrolase: RLCC275e_32390.

[Other genes on the map]
- kduI (RLCC275e_30070): 5-dehydro-4-deoxy-D-glucuronate isomerase [K01815; EC 5.3.1.17]
- RLCC275e_00550: transporter [K02431; EC 5.1.3.29]
- RLCC275e_00700: ribose ABC transporter [K02431; EC 5.1.3.29]
- RLCC275e_03430: fucose dissimilation pathway protein FucU [K02431; EC 5.1.3.29]
- RLCC275e_11665: fucose-binding protein [K02431; EC 5.1.3.29]
- RLCC275e_11195: (2Fe-2S)-binding protein [K04755]
- RLCC275e_27150: p-hydroxycinnamoyl CoA hydratase/lyase [K18383; EC 4.1.2.61]
- RLCC275e_29365: cupin domain-containing protein [K26933; EC 4.2.99.25]

[Modules complete in this genome]
- Pentose phosphate pathway (Pentose phosphate cycle) (M00004)
- Pentose phosphate pathway, oxidative phase, glucose-6P => ribulose-5P (M00006)
- Pentose phosphate pathway, non-oxidative phase, fructose-6P => ribose-5P (M00007)
- Entner-Doudoroff pathway, glucose-6P => glyceraldehyde-3P + pyruvate (M00008)
- Assimilatory nitrate reduction, nitrate => ammonia (M00531)
- Nicotinate degradation, nicotinate => fumarate (M00622)
- CAM (Crassulacean acid metabolism), light (M00169)
- Nitrogen fixation, nitrogen => ammonia (M00175)
